AGORA2 Klebsiella pneumoniae ATCC BAA 2146: Pentose phosphate pathway
Organism: Klebsiella pneumoniae ATCC BAA 2146
31 reactions and 60 genes.
Reactions are grouped by the subsystem they have in other AGORA2 strains.

- ATP + 2-deoxy-D-ribose → 2-deoxy-D-ribose 5-phosphate(2-) + ADP + proton in the cytoplasm. Deoxyribokinase (EC 2.7.1.15), encoded by G000_RS22525 or G000_RS17525 or WP_004184063.1 or WP_002886941.1 or G000_RS04815 or WP_004217808.1 or G000_RS24360.
- 2-deoxy-D-ribose 5-phosphate(2-) ⇌ Acetaldehyde + Glyceraldehyde 3-phosphate in the cytoplasm. 2-Deoxy-D-ribose-5-phosphate acetaldehyde-lyase (EC 4.1.2.4), encoded by G000_RS26835 or G000_RS17640.
- Glyceraldehyde 3-phosphate + Sedoheptulose 7-phosphate ⇌ D-Erythrose 4-phosphate + D-Fructose 6-phosphate in the cytoplasm. Transaldolase (EC 2.2.1.2), encoded by 1263871.3.126_41.peg or 1263871.3.3151_41.peg or 1263871.3.4739_41.peg.
- Sedoheptulose 1,7-bisphosphate ⇌ Dihydroxyacetone phosphate + D-Erythrose 4-phosphate in the cytoplasm. Sedoheptulose 1,7-bisphosphate D-glyceraldehyde-3-phosphate-lyase (EC 4.1.2.13), encoded by G000_RS09120 or G000_RS24365 or G000_RS13395.
- D-Erythrose 4-phosphate + D-xylulose 5-phosphate(2-) ⇌ D-Fructose 6-phosphate + Glyceraldehyde 3-phosphate in the cytoplasm. Transketolase (EC 2.2.1.1), encoded by 1263871.3.1161_44.peg or 1263871.3.1162_43.peg or 1263871.3.3152_42.peg or 1263871.3.3777_42.peg or 1263871.3.944_44.peg or 1263871.3.945_43.peg.
- proton + Thiamine diphosphate + D-xylulose 5-phosphate(2-) ⇌ alpha,beta-Dihydroxyethyl-ThDP + Glyceraldehyde 3-phosphate in the cytoplasm. D-xylulose-5-phosphate:thiamin diphosphate glycolaldehydetransferase, encoded by WP_002891360.1.
- alpha-D-Ribose 5-phosphate + D-xylulose 5-phosphate(2-) ⇌ Glyceraldehyde 3-phosphate + Sedoheptulose 7-phosphate in the cytoplasm. Transketolase (EC 2.2.1.1), encoded by 1263871.3.1161_44.peg or 1263871.3.1162_43.peg or 1263871.3.3152_42.peg or 1263871.3.3777_42.peg or 1263871.3.944_44.peg or 1263871.3.945_43.peg.
- ATP + Sedoheptulose 7-phosphate → ADP + proton + Sedoheptulose 1,7-bisphosphate in the cytoplasm. ATPSedoheptulose 7-phosphate 1-phosphotransferase (EC 2.7.1.11), encoded by G000_RS04495 or G000_RS04650.
- 2-Deoxy-D-ribose 1-phosphate ⇌ 2-deoxy-D-ribose 5-phosphate(2-) in the cytoplasm. 2-Deoxy-D-Ribose 1-Phosphate 1, 5-Phosphomutase Ec:5.4.2.7, encoded by G000_RS26825 or WP_004151380.1 or G000_RS02950.
- D-Glucose 6-phosphate + Nicotinamide adenine dinucleotide phosphate → 6-phospho-D-glucono-1,5-lactone + proton + Nicotinamide adenine dinucleotide phosphate - reduced in the cytoplasm. glucose 6-phosphate dehydrogenase, encoded by G000_RS14320 or WP_002911427.1.
- 6-phospho-D-glucono-1,5-lactone + Water → 6-Phospho-D-gluconate + proton in the cytoplasm. 6-Phosphogluconolactonase (EC 3.1.1.31), encoded by 1263871.3.1111_32.peg.
- 6-Phospho-D-gluconate → 2-Dehydro-3-deoxy-D-gluconate 6-phosphate + Water in the cytoplasm. 6-phosphogluconate dehydratase (EC 4.2.1.12), encoded by 1263871.3.2689_2.peg.
- 2-Dehydro-3-deoxy-D-gluconate 6-phosphate → Glyceraldehyde 3-phosphate + Pyruvate in the cytoplasm. 2-dehydro-3-deoxy-phosphogluconate aldolase (EC 4.1.2.14), no gene assigned.
- 6-Phospho-D-gluconate + Nicotinamide adenine dinucleotide phosphate → Carbon dioxide + Nicotinamide adenine dinucleotide phosphate - reduced + D-ribulose 5-phosphate(2-) in the cytoplasm. Phosphogluconate Dehydrogenase (EC 1.1.1.351, 1.1.1.44), encoded by 1263871.3.2823_18.peg.
- D-ribulose 5-phosphate(2-) ⇌ D-xylulose 5-phosphate(2-) in the cytoplasm. Ribulose 5-Phosphate 3-Epimerase (EC 5.1.3.1), encoded by WP_002920259.1 or G000_RS17650 or G000_RS06780 or G000_RS17440.
- alpha-D-Ribose 5-phosphate ⇌ D-ribulose 5-phosphate(2-) in the cytoplasm. Ribose-5-Phosphate Isomerase (EC 5.3.1.6), encoded by 1263871.3.3768_39.peg.
- D-glucose [periplasm] + Water [periplasm] + Ubiquinone-8 [cytoplasm] → D-gluconate [periplasm] + proton [periplasm] + Ubiquinol-8 [cytoplasm]. Glucose dehydrogenase (ubiquinone-8 as acceptor), periplasmatic, no gene assigned.
- beta D-glucose + Menaquinone 8 ⇌ Gluconolactone + Menaquinol 8 in the cytoplasm. beta-D-Glucose:quinone 1-oxoreductase (menaquinone), encoded by 1263871.3.258_17.peg.
- Gluconolactone + Water ⇌ D-gluconate + proton in the cytoplasm. D-Glucono-1,5-lactone lactonohydrolase (EC 3.1.1.17), encoded by WP_002914112.1.
- Flavin adenine dinucleotide oxidized + D-gluconate → 2-Dehydro-D-gluconate + Flavin adenine dinucleotide reduced in the cytoplasm. gluconate 2-dehydrogenase (acceptor) (EC 1.1.99.3), encoded by G000_RS15735 or G000_RS15730 or G000_RS15740.
- D-gluconate + Nicotinamide adenine dinucleotide phosphate ⇌ 2-Dehydro-D-gluconate + proton + Nicotinamide adenine dinucleotide phosphate - reduced in the cytoplasm. D-gluconate:NAPD oxidoreductase (EC 1.1.1.215), encoded by WP_004175724.1 or WP_002908285.1.
- D-gluconate → 2-Dehydro-3-deoxy-D-gluconate + Water in the cytoplasm. Gluconate dehydratase (EC 4.2.1.39), encoded by WP_002917960.1.
- ATP + D-gluconate → 6-Phospho-D-gluconate + ADP + proton in the cytoplasm. gluconokinase (EC 2.7.1.12), encoded by G000_RS06550 or WP_002920775.1 or WP_002920775.1 or G000_RS06550.
- beta D-glucose + Ubiquinone-8 → Gluconolactone + Ubiquinol-8 in the cytoplasm. beta-D-Glucose:quinone 1-oxoreductase (ubiquinone), irreversible, encoded by 1263871.3.258_17.peg.
- Sedoheptulose + ATP ⇌ Sedoheptulose 1-phosphate + ADP + proton in the cytoplasm. ATP:Sedoheptulose 1-Phosphotransferase (EC 2.7.1.3), encoded by G000_RS03885.
- alpha-D-Ribose 1-phosphate ⇌ alpha-D-Ribose 5-phosphate in the cytoplasm. Phosphopentomutase (EC 5.4.2.-, 5.4.2.2, 5.4.2.7), encoded by WP_004151380.1 or G000_RS26825 or G000_RS02950.
- ATP + alpha-D-Ribose 5-phosphate ⇌ AMP + proton + 5-Phospho-alpha-D-ribose 1-diphosphate in the cytoplasm. Phosphoribosylpyrophosphate Synthetase (EC 2.7.6.1), encoded by WP_002910407.1 or G000_RS14955 or WP_002915217.1.
- ATP + D-ribose → ADP + proton + alpha-D-Ribose 5-phosphate in the cytoplasm. Ribokinase (EC 2.7.1.15), encoded by G000_RS22525 or G000_RS17525 or WP_004184063.1 or G000_RS24360 or WP_004217808.1 or G000_RS04815 or WP_002886941.1.
- ATP + D-ribulose → ADP + proton + D-ribulose 5-phosphate(2-) in the cytoplasm. D-Ribulokinase (EC 2.7.1.47), encoded by WP_002888368.1 or G000_RS26430 or G000_RS13405 or WP_004151131.1 or G000_RS13385.
- ATP + L-Ribulose → ADP + proton + L-Ribulose 5-phosphate in the cytoplasm. L-ribulokinase (L-ribulose) (EC 2.7.1.16), encoded by G000_RS26430 or WP_002888368.1.
- ATP + D-xylulose → ADP + proton + D-xylulose 5-phosphate(2-) in the cytoplasm. Xylulokinase (EC 2.7.1.17), encoded by G000_RS05920 or G000_RS17635 or G000_RS25425 or G000_RS13430.